One subsystem of AGORA2 Acinetobacter baumannii AC12, a genome-scale metabolic model of Acinetobacter baumannii AC12, version 2.01: 7 reactions and 8 genes.

reaction | equation | compartment | EC | gene rule | PMID
N-acetylglutamate synthase | Acetyl-CoA + L-glutamate -> N-acetyl-L-glutamate(2-) + CoA + H+ | cytosol | 2.3.1.1 | 1198108.3.300_1.peg or 1198108.3.3152_19_1.peg or 1198108.3.3152_19_1.peg or 1198108.3.3245_1.peg | -
Acetylornithine deacetylase, reversible | N(2)-acetyl-L-ornithine + H2O <-> Acetate + Ornithine | cytosol | 3.5.1.14, 3.5.1.16 | 1198108.3.2107_14.peg or 1198108.3.2431_8.peg or 1198108.3.363_10.peg | -
ornithine carbamoyltransferase | Carbamoyl phosphate + Ornithine <-> L-citrulline + H+ + phosphate | cytosol | 2.1.3.3 | 1198108.3.2380_21.peg | -
Ornithine Decarboxylase | H+ + Ornithine -> CO2 + Putrescine | cytosol | 4.1.1.17 | - | -
Spermidine Synthase | S-Adenosylmethioninamine + Putrescine -> 5-Methylthioadenosine + H+ + Spermidine | cytosol | 2.5.1.16 | - | -
N-acetyl-g-glutamyl-phosphate reductase | 2-acetamido-5-oxopentanoate + NADP+ + phosphate <-> N-acetyl-L-gamma-glutamyl phosphate(3-) + H+ + NADPH | cytosol | 1.2.1.38 | 1198108.3.450.peg | -
L-Glutamate 5-Semialdehyde Dehydratase (Spontaneous) | L-Glutamate 5-semialdehyde -> 1-Pyrroline-5-carboxylate + H2O + H+ | cytosol | - | - | -

Subsystem: Urea cycle